One subsystem of Blautia hydrogenotrophica DSM 10507 (danielriosgarza/hungerGamesModel), a genome-scale metabolic model of Blautia hydrogenotrophica DSM 10507: 29 reactions and 17 genes.

- chorismate + L-glutamine → 4-amino-4-deoxychorismate + L-glutamate(1-) in the cytoplasm. 4-amino-4-deoxychorismate synthase (EC 2.6.1.85), encoded by (476272.21.peg.1813 and 476272.21.peg.1814) or 476272.21.peg.1335.
- 4-amino-4-deoxychorismate → 4-Aminobenzoate + H+ + pyruvate in the cytoplasm. 4-aminobenzoate synthase (EC 4.1.3.38), encoded by 476272.21.peg.1812.
- 2-Amino-4-hydroxy-6-hydroxymethyl-7,8-dihydropteridine + 4-Aminobenzoate → Dihydropteroate + H2O in the cytoplasm. dihydropteroate synthase, encoded by 476272.21.peg.1172.
- ATP + Dihydropteroate + L-glutamate(1-) → ADP + 7,8-Dihydrofolate + H+ + phosphate in the cytoplasm. dihydrofolate synthase (EC 6.3.2.12, 6.3.2.17), encoded by 476272.21.peg.877 or 476272.21.peg.3904.
- 7,8-Dihydrofolate + NADP+ ⇌ Folate + NADPH in the cytoplasm. dihydrofolate reductase, encoded by 476272.21.peg.3858.
- 7,8-Dihydrofolate + H+ + NADPH ⇌ NADP+ + 5,6,7,8-Tetrahydrofolate in the cytoplasm. Dihydrofolate Reductase (EC 1.5.1.3), encoded by 476272.21.peg.3858.
- ATP + 4 L-glutamate(1-) + 5,6,7,8-Tetrahydrofolate → pentaglutamyl folate (THF) + ADP + 3 H2O + H+ + phosphate in the cytoplasm. Folylpolyglutamate Synthetase, encoded by 476272.21.peg.877 or 476272.21.peg.3904.
- ATP + L-glutamate(1-) + 5,6,7,8-Tetrahydrofolate → ADP + H+ + phosphate + Tetrahydrofolyl-[Glu](2) in the cytoplasm. TetrahydrofolateL-glutamate gamma-ligase (ADP-forming) (EC 6.3.2.17), encoded by 476272.21.peg.877 or 476272.21.peg.3904.
- ATP + Formate + 5,6,7,8-Tetrahydrofolate → 10-Formyltetrahydrofolate + ADP + phosphate in the cytoplasm. Formate-Tetrahydrofolate Ligase, encoded by 476272.21.peg.1245.
- 10-Formyltetrahydrofolate + ATP + 4 L-glutamate(1-) → 10-formyltetrahydrofolate-[Glu](5) + ADP + 3 H2O + H+ + phosphate in the cytoplasm. Folylpolyglutamate Synthetase (10Fthf), encoded by 476272.21.peg.877 or 476272.21.peg.3904.
- H2O + 5,10-Methenyltetrahydrofolate ⇌ 10-Formyltetrahydrofolate + H+ in the cytoplasm. Methenyltetrahydrofolate Cyclohydrolase (EC 1.5.1.15, 3.5.4.9), encoded by 476272.21.peg.3332.
- 4-Aminobenzoate + 6-hydroxymethyl-dihydropterin pyrophosphate → Dihydropteroate + Diphosphate in the cytoplasm. dihydropteroate synthase (EC 2.5.1.15), encoded by 476272.21.peg.1172.
- 2-Amino-4-hydroxy-6-hydroxymethyl-7,8-dihydropteridine diphosphate + 4-Aminobenzoate → Dihydropteroate + Diphosphate in the cytoplasm. dihydropteroate synthase (EC 2.5.1.15), encoded by 476272.21.peg.1172.
- 7,8-dihydroneopterin 3-triphosphate(4-) + 3 H2O → Dihydroneopterin + 2 H+ + 3 phosphate in the cytoplasm. alkaline phosphatase (Dihydroneopterin) (EC 3.1.3.1), encoded by 476272.21.peg.1171.
- Dihydroneopterin → 2-Amino-4-hydroxy-6-hydroxymethyl-7,8-dihydropteridine + glycolaldehyde in the cytoplasm. dihydroneopterin aldolase, encoded by 476272.21.peg.1174.
- 2-Amino-4-hydroxy-6-hydroxymethyl-7,8-dihydropteridine + ATP → 2-Amino-4-hydroxy-6-hydroxymethyl-7,8-dihydropteridine diphosphate + AMP + H+ in the cytoplasm. 2-amino-4-hydroxy-6-hydroxymethyldihydropteridine diphosphokinase, encoded by 476272.21.peg.1174.
- Dihydroneopterin → 6-hydroxymethyl dihydropterin + glycolaldehyde in the cytoplasm. dihydroneopterin aldolase, encoded by 476272.21.peg.1174.
- 6-hydroxymethyl dihydropterin + ATP → 6-hydroxymethyl-dihydropterin pyrophosphate + AMP + H+ in the cytoplasm. 6-hydroxymethyl-dihydropterin pyrophosphokinase (EC 2.7.6.3), encoded by 476272.21.peg.1174.
- meso-2,6-Diaminoheptanedioate + H2O + NADP+ ⇌ H+ + L-2-Amino-6-oxopimelate + NADPH + Ammonium in the cytoplasm. Meso-diaminopimelate D-dehydrogenase, encoded by 476272.21.peg.817.
- 7,8-dihydroneopterin 3-triphosphate(4-) + H2O → Dihydroneopterin monophosphate + H+ + Diphosphate in the cytoplasm. Dihydroneopterin triphosphate pyrophosphatase (EC 3.6.1.67), encoded by 476272.21.peg.1171.
- 5-Formiminotetrahydrofolate + 2 H+ ⇌ 5,10-Methenyltetrahydrofolate + Ammonium in the cytoplasm. Formiminotetrahydrofolate Cyclodeaminase (Ec 4.3.1.4), encoded by 476272.21.peg.3331.
- 5,10-Methylenetetrahydrofolate + NADP+ ⇌ 5,10-Methenyltetrahydrofolate + NADPH in the cytoplasm. Methylenetetrahydrofolate Dehydrogenase (NADP) (EC 1.5.1.5), encoded by 476272.21.peg.3332.
- 5-formyltetrahydrofolate(2-) + ATP → ADP + 5,10-Methenyltetrahydrofolate + phosphate in the cytoplasm. 5-Formethyltetrahydrofolate Cyclo-Ligase (EC 6.3.3.2), encoded by 476272.21.peg.3411.
- 5-Methyltetrahydrofolate + NADP+ ⇌ 2 H+ + 5,10-Methylenetetrahydrofolate + NADPH in the cytoplasm. methylenetetrahydrofolate reductase NADPH2, encoded by 476272.21.peg.2536.
- 5-Methyltetrahydrofolate + NAD+ ⇌ 2 H+ + 5,10-Methylenetetrahydrofolate + NADH in the cytoplasm. 5-Methyltetrahydrofolate:NAD+ Oxidoreductase / Ec:1.5.1.20, encoded by 476272.21.peg.2536.
- GTP + H2O → Formamidopyrimidine nucleoside triphosphate in the cytoplasm. GTP 7, 8-8, 9-Dihydrolase (EC 3.5.4.16), encoded by 476272.21.peg.1170.
- Formamidopyrimidine nucleoside triphosphate + H2O → 2,5-Diaminopyrimidine nucleoside triphosphate + Formate + H+ in the cytoplasm. Formamidopyrimidine Nucleoside Triphosphate 7, 8-8, 9-Dihydrolase (EC 3.5.4.16), encoded by 476272.21.peg.1170.
- 2,5-Diaminopyrimidine nucleoside triphosphate → 2,5-Diamino-6-(5-triphosphoryl-3,4-trihydroxy-2-oxopentyl)- amino-4-oxopyrimidine in the cytoplasm. GTP 7, 8-8, 9-Dihydrolase (EC 3.5.4.16), encoded by 476272.21.peg.1170.
- 7,8-dihydroneopterin 3-triphosphate(4-) + H2O → 2,5-Diamino-6-(5-triphosphoryl-3,4-trihydroxy-2-oxopentyl)- amino-4-oxopyrimidine in the cytoplasm. 2-Amino-4-Hydroxy-6- (Erythro-1, 2, 3-Trihydroxypropyl) Dihydropteridine Triphosphate 7, 8-8, 9-Dihydrolase (EC 3.5.4.16), encoded by 476272.21.peg.1170.

Subsystem: Folate metabolism